Organism: Saccharomyces cerevisiae S288C
Source: YMDB

## Reactions of these enzymes among the pathway's metabolites
1. PA(14:1(11Z)/14:1(9Z)) + Hydrogen Ion + Cytidine triphosphate => Pyrophosphate + CDP-DG(14:1(11Z)/14:1(9Z)); enzyme: Phosphatidate cytidylyltransferase (CDS1), Phosphatidate cytidylyltransferase, mitochondrial (TAM41)
2. CDP-DG(14:1(11Z)/14:1(9Z)) + Glycerol 3-phosphate => PGP(16:0/16:0) + Hydrogen Ion + Cytidine monophosphate; enzyme: CDP-diacylglycerol--glycerol-3-phosphate 3-phosphatidyltransferase (PGS1)
3. PGP(16:0/16:0) + water => phosphate + PG(16:0/16:0); enzyme: Phosphatidylglycerophosphatase GEP4, mitochondrial (GEP4)
4. PG(16:0/16:0) + CDP-DG(20:0/22:0) => Cytidine monophosphate + Hydrogen Ion + CL(14:1(11Z)/14:1(9Z)/20:0/22:0); enzyme: Cardiolipin synthase (CRD1)
5. CL(14:1(11Z)/14:1(9Z)/20:0/22:0) => 1-MLCL(0:0/16:0/16:0/16:0); enzyme: Cld1p (N1P9W4)
6. 2-MLCL(16:0/16:0/16:0/0:0) => CL(14:1(11Z)/14:1(9Z)/20:0/22:0); enzyme: Taz1p (N1NWI7)

## Proteins
Probable 1-acyl-sn-glycerol-3-phosphate acyltransferase (SLC1, YDL052C, P33333); Glycerol-3-phosphate O-acyltransferase 1 (GPT1, YBL011W, P32784); Glycerol-3-phosphate O-acyltransferase 2 (GPT2, YKR067W, P36148); Lysophospholipid acyltransferase (ALE1, YOR175C, Q08548); CDP-diacylglycerol--glycerol-3-phosphate 3-phosphatidyltransferase (PGS1, YCL004W, P25578); Phosphatidate cytidylyltransferase (CDS1, YBR029C, P38221); Cardiolipin synthase (CRD1, YDL142C, Q07560); Lipase 5 (TGL5, YOR081C, Q12043); Lipase 4 (TGL4, YKR089C, P36165); Phosphatidylglycerophosphatase GEP4, mitochondrial (GEP4, YHR100C, P38812); Taz1p (N1NWI7); Cld1p (N1P9W4); Mitochondrial distribution and morphology protein 35 (MDM35, YKL053C-A, O60200); Mitochondrial distribution and morphology protein 10 (MDM10, YAL010C, P18409); Maintenance of mitochondrial morphology protein 1 (MMM1, YLL006W, P41800); Mitochondrial distribution and morphology protein 34 (MDM34, YGL219C, P53083); Phosphatidate cytidylyltransferase, mitochondrial (TAM41, YGR046W, P53230); Protein UPS1, mitochondrial (UPS1, YLR193C, Q05776); Lysophosphatidic acid:oleoyl-CoA acyltransferase 1 (LOA1, YPR139C, Q06508); Mitochondrial distribution and morphology protein 12 (MDM12, YOL009C, Q92328)

## Metabolites
Coenzyme A; Glycerol 3-phosphate; Pyrophosphate; LPA(16:0/0:0); Cytidine triphosphate; Palmityl-CoA; Dihydroxyacetone phosphate; Cytidine monophosphate; NADPH; NADP; hexadec-2-enoyl-CoA; palmitoyl-CoA; hydron; water; phosphate; PA(16:0/16:1(9Z)); CL(14:1(11Z)/14:1(9Z)/20:0/22:0); 1-MLCL(0:0/16:0/16:0/16:0); 2-MLCL(16:0/16:0/16:0/0:0); CDP-DG(14:1(11Z)/14:1(9Z)); CDP-DG(20:0/22:0); PA(14:1(11Z)/14:1(9Z)); PGP(16:0/16:0); PG(16:0/16:0); Glycerone phosphate

Pathway: Cardiolipin Biosynthesis CL(14:1(11Z)/14:1(9Z)/20:0/22:0) (PW009665)